XR_BR (itsamit/BovineGut): beta-Alanine metabolism
Organism: an organism or community that the file does not name
6 reactions and 5 genes.
The model file names no subsystems; reactions are grouped by the subsystem or pathway that their identifiers have in BiGG, VMH, KEGG or MetaCyc, so a group may be only a fragment of its pathway.

reaction | equation | compartment | EC | gene rule | PMID
beta alanyl CoA ammonia lyase acryloyl CoA forming | beta-Alanyl-CoA ⇌ Acrylyl-CoA + NH3 | c0br | 4.3.1.6 | fig|6666666.1104739.peg.317 | -
L aspartate 1 carboxy lyase beta alanine forming | L-Aspartate + H+ → CO2 + beta-Alanine | c0br | 4.1.1.11, 4.1.1.15 | fig|6666666.1104739.peg.1387 | -
beta alanyl CoA ammonia lyase acryloyl CoA forming | beta-Alanyl-CoA ⇌ Acrylyl-CoA + NH3 | c0pr | 4.3.1.6 | fig|6666666.670881.peg.2503 | -
L aspartate 1 carboxy lyase beta alanine forming | L-Aspartate + H+ → CO2 + beta-Alanine | c0pr | 4.1.1.11, 4.1.1.15 | fig|6666666.670881.peg.2568 | -
Pantoate beta alanine ligase AMP forming | ATP + beta-Alanine + Pantoate → PPi + AMP + 2 H+ + PAN | c0pr | 6.3.2.1 | fig|6666666.670881.peg.2567 | -
beta-alanine:2-oxoglutarate aminotransferase | 2-Oxoglutarate + beta-Alanine ⇌ L-Glutamate + 3-Oxopropanoate | c0pr | 2.6.1.19, 2.6.1.55 | - | -

Genes: fig|6666666.1104739.peg.317, fig|6666666.1104739.peg.1387, fig|6666666.670881.peg.2503, fig|6666666.670881.peg.2568, fig|6666666.670881.peg.2567